Iron uptake and metabolism in an organism or community that the file does not name
Subsystem of SRR9222312.asm1 (Gibbons-Lab/2021_microbiome_course_data), a genome-scale metabolic model of an organism or community that the file does not name. It holds 6 reactions and 1 gene.
The model file names no subsystems; reactions are grouped by the subsystem or pathway that their identifiers have in BiGG, VMH, KEGG or MetaCyc, so a group may be only a fragment of its pathway.

reaction | equation | compartment | EC | gene rule | PMID
CMCBTFtpp: Carboxymycobactin secretion  to periplasm | Carboxymycobactin T (R=8 carbon, final carbon is carboxyl group) [cytosol] + H+ [periplasm] -> Carboxymycobactin T (R=8 carbon, final carbon is carboxyl group) [periplasm] + H+ [cytosol] | several | - | - | -
CMCBTFtex: Carboxymycobactin secretion  to extracellular | Carboxymycobactin T (R=8 carbon, final carbon is carboxyl group) [periplasm] + H+ [periplasm] -> Carboxymycobactin T (R=8 carbon, final carbon is carboxyl group) [extracellular space] + H+ [cytosol] | several | - | - | -
FE3PYOVD2tonex: Ferrypioverdine  Pputida specific  Ton dependent transport | Ferrypyoverdine P putida KT2440 specific [extracellular space] + H+ [periplasm] -> Ferrypyoverdine P putida KT2440 specific [periplasm] + H+ [cytosol] | several | - | - | -
FE3PYOVDDR2: Ferrypyoverdine  dissociation reduction  Pputida specific | 2 Ferrypyoverdine P putida KT2440 specific + Reduced pyrroloquinoline-quinone <-> 2 Fe2+ + 2 H+ + Pyrroloquinoline-quinone + 2 Pyoverdine P putida specific | periplasm | - | - | -
PYOVD2tex: Pyoverdine export system | ATP [cytosol] + H2O [cytosol] + Pyoverdine P putida specific [periplasm] -> ADP [cytosol] + H+ [cytosol] + Phosphate [cytosol] + Pyoverdine P putida specific [extracellular space] | several | - | k141_27_348 | -
FE3PYOVDL2: Ferripyoverdine complex formation  P putida KT2440 specific | Iron (Fe3+) + Pyoverdine P putida specific <-> Ferrypyoverdine P putida KT2440 specific | extracellular space | - | none (spontaneous) | -